Organism: Bos taurus
Category: Metabolic

Description
A triglyceride (TG, triacylglycerol, TAG, or triacylglyceride) is an ester derived from glycerol and three fatty acids. Triglycerides are the main constituents of body fat in humans and other animals, as well as vegetable fat. They are also present in the blood to enable the bidirectional transference of adipose fat and blood glucose from the liver, and are a major component of human skin oils (Wikipedia). De novo biosynthesis of triglycerides is also known as the phosphatidic acid pathway, and it is mainly associated with the liver and adipose tissue. All membrane-localized enzymes are coloured dark green in the image. First, dihydroxyacetone phosphate (or glycerone phosphate) from glycolysis is used by the cytosolic enzyme glycerol-3-phosphate dehydrogenase [NAD(+)] to synthesize sn-glycerol 3-phosphate. Second, the mitochondrial outer membrane enzyme glycerol-3-phosphate acyltransferase esterifies an acyl-group to the sn-1 position of sn-glycerol 3-phosphate to form 1-acyl-sn-glycerol 3-phosphate (lysophosphatidic acid or LPA). The next three steps are localized to the endoplasmic reticulum membrane. The enzyme 1-acyl-sn-glycerol-3-phosphate acyltransferase converts LPA into phosphatidic acid (1,2-diacyl-sn-glycerol 3-phosphate) by esterifying an acyl-group to the sn-2 position of the glycerol backbone. Next, magnesium-dependent phosphatidate phosphatase catalyzes the conversion of phosphatidic acid into diacylglycerol. Last, the enzyme diacylglycerol O-acyltransferase synthesizes triacylglycerol from diacylglycerol and a fatty acyl-CoA.

Steps
1. NADH + Dihydroxyacetone phosphate + Hydrogen Ion => NAD + Glycerol 3-phosphate; enzyme: Glycerol-3-phosphate dehydrogenase [NAD(+)], cytoplasmic (GPD1)
2. Isoeicosanoyl-CoA + Glycerol 3-phosphate => Coenzyme A + LPA(i-20:0/0:0); enzyme: Dihydroxyacetone phosphate acyltransferase (GNPAT)
3. Transport: LPA(i-20:0/0:0) [Mitochondrial Outer Membrane] => LPA(i-20:0/0:0) [Endoplasmic Reticulum Membrane]
4. LPA(i-20:0/0:0) + Stearoyl-CoA => Coenzyme A + PA(i-20:0/18:0); enzyme: 1-acyl-sn-glycerol-3-phosphate acyltransferase alpha (AGPAT1)
5. PA(i-20:0/18:0) + Water => DG(i-20:0/18:0/0:0) + Phosphate; enzyme: Lipin 1 (LPIN1)
6. Anteisoheptadecanoyl-CoA + DG(i-20:0/18:0/0:0) => Coenzyme A + TG(i-20:0/18:0/a-17:0); enzyme: Diacylglycerol O-acyltransferase 1 (DGAT1)

Linked pathways
Glycolysis via Dihydroxyacetone phosphate

Proteins
Glycerol-3-phosphate dehydrogenase [NAD(+)], cytoplasmic (GPD1, Q5EA88); Dihydroxyacetone phosphate acyltransferase (GNPAT, A4IF87); Lipin 1 (LPIN1, E1BPE8); Diacylglycerol O-acyltransferase 1 (DGAT1, Q8MK44); 1-acyl-sn-glycerol-3-phosphate acyltransferase alpha (AGPAT1, Q95JH2)

Metabolites
Anteisoheptadecanoyl-CoA; Coenzyme A; DG(i-20:0/18:0/0:0); Dihydroxyacetone phosphate; Glycerol 3-phosphate; Hydrogen Ion; Isoeicosanoyl-CoA; LPA(i-20:0/0:0); NAD; NADH; PA(i-20:0/18:0); Phosphate; Stearoyl-CoA; TG(i-20:0/18:0/a-17:0); Water

Pathway: De Novo Triacylglycerol Biosynthesis TG(i-20:0/18:0/a-17:0) (SMP0111130, PW112173)